One subsystem of AGORA2 Escherichia coli O111 H8 str CVM9634, a genome-scale metabolic model of Escherichia coli O111 H8 str CVM9634, version 2.01: 191 reactions and 30 genes (part 2 of 2).

reaction | equation | compartment | EC | gene rule | PMID
anteisoheptadecanoyl-Phosphatidylglycerophosphate phosphohydrolase | H2O + Phosphatidylglycerophosphate (14-methyl-hexadecanoyl, anteiso-C17) => Phosphatidylglycerol (14-methyl-hexadecanoyl, anteiso-C17) + phosphate | cytosol | 3.1.3.27 | BC62_RS02805 or BC62_RS29150 | -
anteisoheptadecanoyl-CDPdiacylglycerol-serine O-phosphatidyltransferase | CDP-1,2-dianteisoheptadecanoylglycerol (14-methyl-hexadecanoyl, anteiso-C17) + L-serine => CMP + H+ + Phosphatidylserine (14-methyl-hexadecanoyl, anteiso-C17) | cytosol | 2.7.8.8 | BC62_RS14705 | -
anteisoheptadecanoyl-phosphatidylserine decarboxylase | H+ + Phosphatidylserine (14-methyl-hexadecanoyl, anteiso-C17) => CO2 + Phosphatidylethanolamine (14-methyl-hexadecanoyl, anteiso-C17) | cytosol | 4.1.1.65 | BC62_RS24740 | -
isotetradecanoyl-glycerol-3-phosphate O-acyltransferase | Glycerol 3-phosphate + H+ + fa1coa,Iso-C14:0 CoA Isotetradecanoyl-CoA => 1-isotetradecanoyl-sn-glycerol 3-phosphate (12-methyl-tridecanoyl, iso-C14) + CoA | cytosol | 2.3.1.15 | BC62_RS28665 or (BC62_RS18980 and BC62_RS07480) | -
isotetradecanoyl-1-acylglycerol-3-phosphate O-acyltransferase | 1-isotetradecanoyl-sn-glycerol 3-phosphate (12-methyl-tridecanoyl, iso-C14) + fa1coa,Iso-C14:0 CoA Isotetradecanoyl-CoA => CoA + H+ + 1,2-diisotetradecanoyl-sn-glycerol 3-phosphate (12-methyl-tridecanoyl, iso-C14) | cytosol | 2.3.1.51 | BC62_RS04590 | -
isotetradecanoyl-phosphatidate cytidylyltransferase | CTP + H+ + 1,2-diisotetradecanoyl-sn-glycerol 3-phosphate (12-methyl-tridecanoyl, iso-C14) => CDP-1,2-diisotetradecanoylglycerol (12-methyl-tridecanoyl, iso-C14) + Diphosphate | cytosol | 2.7.7.41 | BC62_RS00140 or BC62_RS16590 | -
isotetradecanoyl-CDPdiacylglycerolsn-glycerol-3-phosphate 3-phosphatidyltransferase | CDP-1,2-diisotetradecanoylglycerol (12-methyl-tridecanoyl, iso-C14) + Glycerol 3-phosphate => CMP + H+ + Phosphatidylglycerophosphate (12-methyltridecanoyl, iso-C14) | cytosol | 2.7.8.5 | BC62_RS16585 or BC62_RS14040 | -
isotetradecanoyl-Phosphatidylglycerophosphate phosphohydrolase | H2O + Phosphatidylglycerophosphate (12-methyltridecanoyl, iso-C14) => Phosphatidylglycerol (12-methyltridecanoyl, iso-C14) + phosphate | cytosol | 3.1.3.27 | BC62_RS02805 or BC62_RS29150 | -
isotetradecanoyl-CDPdiacylglycerol-serine O-phosphatidyltransferase | CDP-1,2-diisotetradecanoylglycerol (12-methyl-tridecanoyl, iso-C14) + L-serine => CMP + H+ + Phosphatidylserine (12-methyl-tridecanoyl, iso-C14) | cytosol | 2.7.8.8 | BC62_RS14705 | -
isotetradecanoyl-phosphatidylserine decarboxylase | H+ + Phosphatidylserine (12-methyl-tridecanoyl, iso-C14) => CO2 + Phosphatidylethanolamine (12-methyl-tridecanoyl, iso-C14) | cytosol | 4.1.1.65 | BC62_RS24740 | -
isopentadecanoyl-glycerol-3-phosphate O-acyltransferase | Glycerol 3-phosphate + H+ + fa3coa,Iso-C15:0 CoA Isopentadecanoyl-CoA => 1-isopentadecanoyl-sn-glycerol 3-phosphate (13-methyl-tetradecanoyl, iso-C15) + CoA | cytosol | 2.3.1.15 | BC62_RS28665 or (BC62_RS07480 and BC62_RS18980) | -
isopentadecanoyl-1-acylglycerol-3-phosphate O-acyltransferase | 1-isopentadecanoyl-sn-glycerol 3-phosphate (13-methyl-tetradecanoyl, iso-C15) + fa3coa,Iso-C15:0 CoA Isopentadecanoyl-CoA => CoA + H+ + 1,2-diisopentadecanoyl-sn-glycerol 3-phosphate (13-methyl-tetradecanoyl, iso-C15) | cytosol | 2.3.1.51 | BC62_RS04590 | -
isopentadecanoyl-phosphatidate cytidylyltransferase | CTP + H+ + 1,2-diisopentadecanoyl-sn-glycerol 3-phosphate (13-methyl-tetradecanoyl, iso-C15) => CDP-1,2-diisopentadecanoylglycerol (13-methyl-tetradecanoyl, iso-C15) + Diphosphate | cytosol | 2.7.7.41 | BC62_RS16590 or BC62_RS00140 | -
isopentadecanoyl-CDPdiacylglycerolsn-glycerol-3-phosphate 3-phosphatidyltransferase | CDP-1,2-diisopentadecanoylglycerol (13-methyl-tetradecanoyl, iso-C15) + Glycerol 3-phosphate => CMP + H+ + Phosphatidylglycerophosphate (13-methyltetradecanoyl, iso-C15) | cytosol | 2.7.8.5 | BC62_RS14040 or BC62_RS16585 | -
isopentadecanoyl-Phosphatidylglycerophosphate phosphohydrolase | H2O + Phosphatidylglycerophosphate (13-methyltetradecanoyl, iso-C15) => Phosphatidylglycerol (13-methyltetradecanoyl, iso-C15) + phosphate | cytosol | 3.1.3.27 | BC62_RS02805 or BC62_RS29150 | -
isopentadecanoyl-CDPdiacylglycerol-serine O-phosphatidyltransferase | CDP-1,2-diisopentadecanoylglycerol (13-methyl-tetradecanoyl, iso-C15) + L-serine => CMP + H+ + Phosphatidylserine (13-methyl-tetradecanoyl, iso-C15) | cytosol | 2.7.8.8 | BC62_RS14705 | -
isopentadecanoyl-phosphatidylserine decarboxylase | H+ + Phosphatidylserine (13-methyl-tetradecanoyl, iso-C15) => CO2 + Phosphatidylethanolamine (13-methyl-tetradecanoyl, iso-C15) | cytosol | 4.1.1.65 | BC62_RS24740 | -
isohexadecanoyl-glycerol-3-phosphate O-acyltransferase | Glycerol 3-phosphate + H+ + fa6coa,Iso-C16:0 CoA Isohexadecanoyl-CoA => 1-isohexadecanoyl-sn-glycerol 3-phosphate (14-methyl-pentadecanoyl, iso-C16) + CoA | cytosol | 2.3.1.15 | BC62_RS28665 or (BC62_RS18980 and BC62_RS07480) | -
isohexadecanoyl-1-acylglycerol-3-phosphate O-acyltransferase | 1-isohexadecanoyl-sn-glycerol 3-phosphate (14-methyl-pentadecanoyl, iso-C16) + fa6coa,Iso-C16:0 CoA Isohexadecanoyl-CoA => CoA + H+ + 1,2-diisohexadecanoyl-sn-glycerol 3-phosphate (14-methyl-pentadecanoyl, iso-C16) | cytosol | 2.3.1.51 | BC62_RS04590 | -
isohexadecanoyl-phosphatidate cytidylyltransferase | CTP + H+ + 1,2-diisohexadecanoyl-sn-glycerol 3-phosphate (14-methyl-pentadecanoyl, iso-C16) => CDP-1,2-diisohexadecanoylglycerol (14-methyl-pentadecanoyl, iso-C16) + Diphosphate | cytosol | 2.7.7.41 | BC62_RS00140 or BC62_RS16590 | -
isohexadecanoyl-CDPdiacylglycerolsn-glycerol-3-phosphate 3-phosphatidyltransferase | CDP-1,2-diisohexadecanoylglycerol (14-methyl-pentadecanoyl, iso-C16) + Glycerol 3-phosphate => CMP + H+ + Phosphatidylglycerophosphate (14-methylpentadecanoyl, iso-C16) | cytosol | 2.7.8.5 | BC62_RS14040 or BC62_RS16585 | -
isohexadecanoyl-Phosphatidylglycerophosphate phosphohydrolase | H2O + Phosphatidylglycerophosphate (14-methylpentadecanoyl, iso-C16) => Phosphatidylglycerol (14-methylpentadecanoyl, iso-C16) + phosphate | cytosol | 3.1.3.27 | BC62_RS02805 or BC62_RS29150 | -
isohexadecanoyl-CDPdiacylglycerol-serine O-phosphatidyltransferase | CDP-1,2-diisohexadecanoylglycerol (14-methyl-pentadecanoyl, iso-C16) + L-serine => CMP + H+ + Phosphatidylserine (14-methyl-pentadecanoyl, iso-C16) | cytosol | 2.7.8.8 | BC62_RS14705 | -
isohexadecanoyl-phosphatidylserine decarboxylase | H+ + Phosphatidylserine (14-methyl-pentadecanoyl, iso-C16) => CO2 + Phosphatidylethanolamine (14-methyl-pentadecanoyl, iso-C16) | cytosol | 4.1.1.65 | BC62_RS24740 | -
isoheptadecanoyl-glycerol-3-phosphate O-acyltransferase | Glycerol 3-phosphate + fa11coa, Iso-C17:0 CoA Isoheptadecanoyl-CoA => 1-isoheptadecanoyl-sn-glycerol 3-phosphate (15-methyl-hexadecanoyl, iso-C17) + CoA | cytosol | 2.3.1.15 | BC62_RS28665 or (BC62_RS18980 and BC62_RS07480) | -
isoheptadecanoyl-1-acylglycerol-3-phosphate O-acyltransferase | 1-isoheptadecanoyl-sn-glycerol 3-phosphate (15-methyl-hexadecanoyl, iso-C17) + fa11coa, Iso-C17:0 CoA Isoheptadecanoyl-CoA => CoA + 1,2-diisoheptadecanoyl-sn-glycerol 3-phosphate (15-methyl-hexadecanoyl, iso-C17) | cytosol | 2.3.1.51 | BC62_RS04590 | -
isoheptadecanoyl-phosphatidate cytidylyltransferase | CTP + H+ + 1,2-diisoheptadecanoyl-sn-glycerol 3-phosphate (15-methyl-hexadecanoyl, iso-C17) => CDP-1,2-diisoheptadecanoylglycerol (15-methyl-hexadecanoyl, iso-C17) + Diphosphate | cytosol | 2.7.7.41 | BC62_RS16590 or BC62_RS00140 | -
isoheptadecanoyl-CDPdiacylglycerolsn-glycerol-3-phosphate 3-phosphatidyltransferase | CDP-1,2-diisoheptadecanoylglycerol (15-methyl-hexadecanoyl, iso-C17) + Glycerol 3-phosphate => CMP + H+ + Phosphatidylglycerophosphate (15-methyl-hexadecanoyl, iso-C17) | cytosol | 2.7.8.5 | BC62_RS16585 or BC62_RS14040 | -
isoheptadecanoyl-Phosphatidylglycerophosphate phosphohydrolase | H2O + Phosphatidylglycerophosphate (15-methyl-hexadecanoyl, iso-C17) => Phosphatidylglycerol (15-methyl-hexadecanoyl, iso-C17) + phosphate | cytosol | 3.1.3.27 | BC62_RS02805 or BC62_RS29150 | -
isoheptadecanoyl-CDPdiacylglycerol-serine O-phosphatidyltransferase | CDP-1,2-diisoheptadecanoylglycerol (15-methyl-hexadecanoyl, iso-C17) + L-serine => CMP + H+ + Phosphatidylserine (15-methyl-hexadecanoyl, iso-C17) | cytosol | 2.7.8.8 | BC62_RS14705 | -
isoheptadecanoyl-phosphatidylserine decarboxylase | H+ + Phosphatidylserine (15-methyl-hexadecanoyl, iso-C17) => CO2 + Phosphatidylethanolamine (15-methyl-hexadecanoyl, iso-C17) | cytosol | 4.1.1.65 | BC62_RS24740 | -
glycerol-3-phosphate cytidylyltransferase | CTP + Glycerol 3-phosphate + H+ => CDPglycerol + Diphosphate | cytosol | 2.7.7.39 | BC62_RS26550 | -
Glycerol-3-Phosphate Dehydrogenase (NAD) | Glycerol 3-phosphate + NAD+ <=> Dihydroxyacetone phosphate + H+ + NADH | cytosol | 1.1.1.94 | BC62_RS23705 | -
Alkaline Phosphatase | Dihydroxyacetone phosphate + H2O => glycerone + phosphate | cytosol | 3.1.3.1 | BC62_RS02985 | -
glycerol-3-phosphate dehydrogenase (NADP) | Glycerol 3-phosphate + NADP+ => Dihydroxyacetone phosphate + H+ + NADPH | cytosol | 1.1.1.94 | BC62_RS23705 | -
glycerol-3-phosphate dehydrogenase (ubiquinone-8) | Glycerol 3-phosphate + Ubiquinone-8 => Dihydroxyacetone phosphate + Ubiquinol-8 | cytosol | 1.1.99.5 | BC62_RS20300 or (BC62_RS06320 and BC62_RS06315) | -
glycerol-3-phosphate dehydrogenase (menaquinone-8) | Glycerol 3-phosphate + Menaquinone 8 => Dihydroxyacetone phosphate + Menaquinol 8 | cytosol | 1.1.99.5 | BC62_RS20300 or (BC62_RS06315 and BC62_RS06320) | -
glycerol-3-phosphate dehydrogenase (demethylmenaquinone-8) | 2-Demethylmenaquinone 8 + Glycerol 3-phosphate => 2-Demethylmenaquinol 8 + Dihydroxyacetone phosphate | cytosol | 1.1.99.5 | BC62_RS20300 or (BC62_RS06315 and BC62_RS06320) | -
glycerol 3 phosphate dehydrogenase FAD irreversible | FAD + Glycerol 3-phosphate => Dihydroxyacetone phosphate + FADH2 | cytosol | - | BC62_RS06315 or BC62_RS20300 or BC62_RS06320 | -
Phosphatidylserine syntase (n-C14:0) | CDP-1,2-ditetradecanoylglycerol + L-serine => CMP + H+ + phosphatidylserine (ditetradecanoyl, n-C14:0) | cytosol | 2.7.8.8 | BC62_RS14705 | -
Phosphatidylserine decarboxylase (n-C14:0) | H+ + phosphatidylserine (ditetradecanoyl, n-C14:0) => CO2 + phosphatidylethanolamine (ditetradecanoyl, n-C14:0) | cytosol | 4.1.1.65 | BC62_RS24740 | -
6-carboxyhexanoate-CoA ligase | ATP + CoA + Pimelate => AMP + Pimeloyl-CoA + Diphosphate | cytosol | 6.2.1.14 | - | -
diacylglycerol kinase (n-C12:0) | 1,2-Diacyl-sn-glycerol (didodecanoyl, n-C12:0) + ATP => ADP + H+ + 1,2-didodecanoyl-sn-glycerol 3-phosphate | cytosol | 2.7.1.107 | BC62_RS21410 or BC62_RS28670 | -
diacylglycerol kinase (n-C14:0) | 1,2-Diacyl-sn-glycerol (ditetradecanoyl, n-C14:0) + ATP => ADP + H+ + 1,2-ditetradecanoyl-sn-glycerol 3-phosphate | cytosol | 2.7.1.107 | BC62_RS28670 or BC62_RS21410 | -
diacylglycerol kinase (n-C14:1) | 1,2-Diacyl-sn-glycerol (ditetradec-7-enoyl, n-C14:1) + ATP => ADP + H+ + 1,2-ditetradec-7-enoyl-sn-glycerol 3-phosphate | cytosol | 2.7.1.107 | BC62_RS21410 or BC62_RS28670 | -
diacylglycerol kinase (n-C16:0) | 1,2-Diacyl-sn-glycerol (dihexadecanoyl, n-C16:0) + ATP => ADP + H+ + 1,2-dihexadecanoyl-sn-glycerol 3-phosphate | cytosol | 2.7.1.107 | BC62_RS28670 or BC62_RS21410 | -
diacylglycerol kinase (n-C16:1) | 1,2-Diacyl-sn-glycerol (dihexadec-9-enoyl, n-C16:1) + ATP => ADP + H+ + 1,2-dihexadec-9-enoyl-sn-glycerol 3-phosphate | cytosol | 2.7.1.107 | BC62_RS28670 or BC62_RS21410 | -
diacylglycerol kinase (n-C18:0) | 1,2-Diacyl-sn-glycerol (dioctadecanoyl, n-C18:0) + ATP => ADP + H+ + 1,2-dioctadecanoyl-sn-glycerol 3-phosphate | cytosol | 2.7.1.107 | BC62_RS21410 or BC62_RS28670 | -
diacylglycerol kinase (n-C18:1) | 1,2-Diacyl-sn-glycerol (dioctadec-11-enoyl, n-C18:1) + ATP => ADP + H+ + 1,2-dioctadec-11-enoyl-sn-glycerol 3-phosphate | cytosol | 2.7.1.107 | BC62_RS21410 or BC62_RS28670 | -
Glycerophosphodiester Phosphodiesterase (Glycerophosphocholine) | sn-Glycero-3-phosphocholine + H2O => Choline + Glycerol 3-phosphate + H+ | cytosol | 3.1.4.2, 3.1.4.46 | BC62_RS20415 or BC62_RS06330 | -
anteisoheptadecanoyl-Diacylglycerol kinase | 1,2-Dianteisoheptadecanoyl-sn-glycerol + ATP => ADP + H+ + 1,2-dianteisoheptadecanoyl-sn-glycerol 3-phosphate (14-methyl-hexadecanoyl, anteiso-C17) | cytosol | 2.7.1.107 | BC62_RS21410 or BC62_RS28670 | -
anteisopentadecanoyl-Diacylglycerol kinase | 1,2-Dianteisopentadecanoyl-sn-glycerol + ATP => ADP + H+ + 1,2-dianteisopentadecanoyl-sn-glycerol 3-phosphate (12-methyl-tetradecanoyl, anteiso-C15) | cytosol | 2.7.1.107 | BC62_RS21410 or BC62_RS28670 | -
isoheptadecanoyl-Diacylglycerol kinase | 1,2-Diisoheptadecanoyl-sn-glycerol + ATP => ADP + H+ + 1,2-diisoheptadecanoyl-sn-glycerol 3-phosphate (15-methyl-hexadecanoyl, iso-C17) | cytosol | 2.7.1.107 | BC62_RS28670 or BC62_RS21410 | -
isohexadecanoyl-Diacylglycerol kinase | 1,2-Diisohexadecanoyl-sn-glycerol + ATP => ADP + H+ + 1,2-diisohexadecanoyl-sn-glycerol 3-phosphate (14-methyl-pentadecanoyl, iso-C16) | cytosol | 2.7.1.107 | BC62_RS28670 or BC62_RS21410 | -
isopentadecanoyl-Diacylglycerol kinase | 1,2-Diisopentadecanoyl-sn-glycerol + ATP => ADP + H+ + 1,2-diisopentadecanoyl-sn-glycerol 3-phosphate (13-methyl-tetradecanoyl, iso-C15) | cytosol | 2.7.1.107 | BC62_RS21410 or BC62_RS28670 | -
isotetradecanoyl-Diacylglycerol kinase | 1,2-Diisotetradecanoyl-sn-glycerol + ATP => ADP + H+ + 1,2-diisotetradecanoyl-sn-glycerol 3-phosphate (12-methyl-tridecanoyl, iso-C14) | cytosol | 2.7.1.107 | BC62_RS28670 or BC62_RS21410 | -
Lysophospholipase L1 (2-acylglycerophosphoethanolamine, n-C12:0) | 1-Acyl-sn-glycero-3-phosphoethanolamine (n-C12:0) + H2O => laurate + sn-Glycero-3-phosphoethanolamine + H+ | cytosol | 3.1.1.5 | BC62_RS08175 | -
Glycerophosphodiester phosphodiesterase (Glycerophosphoethanolamine) | sn-Glycero-3-phosphoethanolamine + H2O => Ethanolamine + Glycerol 3-phosphate + H+ | cytosol | 3.1.4.46 | BC62_RS20415 or BC62_RS06330 | -
Lysophospholipase L1 (2-acylglycerophosphoethanolamine, n-C14:0) | 1-Acyl-sn-glycero-3-phosphoethanolamine (n-C14:0) + H2O => sn-Glycero-3-phosphoethanolamine + H+ + tetradecanoate (n-C14:0) | cytosol | 3.1.1.5 | BC62_RS08175 | -
Lysophospholipase L1 (2-acylglycerophosphoethanolamine, n-C14:1) | 1-Acyl-sn-glycero-3-phosphoethanolamine (n-C14:1) + H2O => sn-Glycero-3-phosphoethanolamine + H+ + tetradecenoate (n-C14:1) | cytosol | 3.1.1.5 | BC62_RS08175 | -
Lysophospholipase L1 (2-acylglycerophosphoethanolamine, n-C16:0) | 1-Acyl-sn-glycero-3-phosphoethanolamine (n-C16:0) + H2O => sn-Glycero-3-phosphoethanolamine + H+ + Hexadecanoate (n-C16:0) | cytosol | 3.1.1.5 | BC62_RS08175 | -
Lysophospholipase L1 (2-acylglycerophosphoethanolamine, n-C16:1) | 1-Acyl-sn-glycero-3-phosphoethanolamine (n-C16:1) + H2O => sn-Glycero-3-phosphoethanolamine + H+ + Hexadecenoate (n-C16:1) | cytosol | 3.1.1.5 | BC62_RS08175 | -
Lysophospholipase L1 (2-acylglycerophosphoethanolamine, n-C18:0) | 1-Acyl-sn-glycero-3-phosphoethanolamine (n-C18:0) + H2O => sn-Glycero-3-phosphoethanolamine + H+ + octadecanoate (n-C18:0) | cytosol | 3.1.1.5 | BC62_RS08175 | -
Lysophospholipase L1 (2-acylglycerophosphoethanolamine, n-C18:1) | 1-Acyl-sn-glycero-3-phosphoethanolamine (n-C18:1) + H2O => sn-Glycero-3-phosphoethanolamine + H+ + octadecenoate (n-C18:1) | cytosol | 3.1.1.5 | BC62_RS08175 | -
Lysophospholipase L1 (2-acylglycerophosphoglycerol, n-C12:0) | 1-Acyl-sn-glycero-3-phosphoglycerol (n-C12:0) + H2O => laurate + Glycerophosphoglycerol + H+ | cytosol | 3.1.1.5 | BC62_RS08175 | -
Glycerophosphodiester phosphodiesterase (Glycerophosphoglycerol) | Glycerophosphoglycerol + H2O => Glycerol 3-phosphate + Glycerol + H+ | cytosol | 3.1.4.46 | BC62_RS20415 or BC62_RS06330 | -
Lysophospholipase L1 (2-acylglycerophosphoglycerol, n-C14:0) | 1-Acyl-sn-glycero-3-phosphoglycerol (n-C14:0) + H2O => Glycerophosphoglycerol + H+ + tetradecanoate (n-C14:0) | cytosol | 3.1.1.5 | BC62_RS08175 | -
Lysophospholipase L1 (2-acylglycerophosphoglycerol, n-C14:1) | 1-Acyl-sn-glycero-3-phosphoglycerol (n-C14:1) + H2O => Glycerophosphoglycerol + H+ + tetradecenoate (n-C14:1) | cytosol | 3.1.1.5 | BC62_RS08175 | -
Lysophospholipase L1 (2-acylglycerophosphoglycerol, n-C16:0) | 1-Acyl-sn-glycero-3-phosphoglycerol (n-C16:0) + H2O => Glycerophosphoglycerol + H+ + Hexadecanoate (n-C16:0) | cytosol | 3.1.1.5 | BC62_RS08175 | -
Lysophospholipase L1 (2-acylglycerophosphoglycerol, n-C16:1) | 1-Acyl-sn-glycero-3-phosphoglycerol (n-C16:1) + H2O => Glycerophosphoglycerol + H+ + Hexadecenoate (n-C16:1) | cytosol | 3.1.1.5 | BC62_RS08175 | -
Lysophospholipase L1 (2-acylglycerophosphoglycerol, n-C18:0) | 1-Acyl-sn-glycero-3-phosphoglycerol (n-C18:0) + H2O => Glycerophosphoglycerol + H+ + octadecanoate (n-C18:0) | cytosol | 3.1.1.5 | BC62_RS08175 | -
Lysophospholipase L1 (2-acylglycerophosphoglycerol, n-C18:1) | 1-Acyl-sn-glycero-3-phosphoglycerol (n-C18:1) + H2O => Glycerophosphoglycerol + H+ + octadecenoate (n-C18:1) | cytosol | 3.1.1.5 | BC62_RS08175 | -
Lysophospholipase L2 (2-acylglycerophosphotidate, n-C12:0) | 2-dodecanoyl-sn-glycerol 3-phosphate + H2O => laurate + Glycerol 3-phosphate + 2 H+ | cytosol | 3.1.1.5 | BC62_RS08175 | -
Lysophospholipase L2 (2-acylglycerophosphotidate, n-C14:0) | 2-tetradecanoyl-sn-glycerol 3-phosphate + H2O => Glycerol 3-phosphate + 2 H+ + tetradecanoate (n-C14:0) | cytosol | 3.1.1.5 | BC62_RS08175 | -
Lysophospholipase L2 (2-acylglycerophosphotidate, n-C14:1) | 2-tetradec-7-enoyl-sn-glycerol 3-phosphate + H2O => Glycerol 3-phosphate + 2 H+ + tetradecenoate (n-C14:1) | cytosol | 3.1.1.5 | BC62_RS08175 | -
Lysophospholipase L2 (2-acylglycerophosphotidate, n-C16:0) | 2-hexadecanoyl-sn-glycerol 3-phosphate + H2O => Glycerol 3-phosphate + 2 H+ + Hexadecanoate (n-C16:0) | cytosol | 3.1.1.5 | BC62_RS08175 | -
Lysophospholipase L2 (2-acylglycerophosphotidate, n-C16:1) | 2-hexadec-9-enoyl-sn-glycerol 3-phosphate + H2O => Glycerol 3-phosphate + 2 H+ + Hexadecenoate (n-C16:1) | cytosol | 3.1.1.5 | BC62_RS08175 | -
Lysophospholipase L2 (2-acylglycerophosphotidate, n-C18:0) | 2-octadecanoyl-sn-glycerol 3-phosphate + H2O => Glycerol 3-phosphate + 2 H+ + octadecanoate (n-C18:0) | cytosol | 3.1.1.5 | BC62_RS08175 | -
Lysophospholipase L2 (2-acylglycerophosphotidate, n-C18:1) | 2-octadec-11-enoyl-sn-glycerol 3-phosphate + H2O => Glycerol 3-phosphate + 2 H+ + octadecenoate (n-C18:1) | cytosol | 3.1.1.5 | BC62_RS08175 | -
Lysophospholipase L2 (2-acylglycerophosphoethanolamine, n-C12:0) | 2-Acyl-sn-glycero-3-phosphoethanolamine (n-C12:0) + H2O => laurate + sn-Glycero-3-phosphoethanolamine + H+ | cytosol | 3.1.1.5 | BC62_RS08175 | -
Lysophospholipase L2 (2-acylglycerophosphoethanolamine, n-C14:0) | 2-Acyl-sn-glycero-3-phosphoethanolamine (n-C14:0) + H2O => sn-Glycero-3-phosphoethanolamine + H+ + tetradecanoate (n-C14:0) | cytosol | 3.1.1.5 | BC62_RS08175 | -
Lysophospholipase L2 (2-acylglycerophosphoethanolamine, n-C14:1) | 2-Acyl-sn-glycero-3-phosphoethanolamine (n-C14:1) + H2O => sn-Glycero-3-phosphoethanolamine + H+ + tetradecenoate (n-C14:1) | cytosol | 3.1.1.5 | BC62_RS08175 | -
Lysophospholipase L2 (2-acylglycerophosphoethanolamine, n-C16:0) | 2-Acyl-sn-glycero-3-phosphoethanolamine (n-C16:0) + H2O => sn-Glycero-3-phosphoethanolamine + H+ + Hexadecanoate (n-C16:0) | cytosol | 3.1.1.5 | BC62_RS08175 | -
Lysophospholipase L2 (2-acylglycerophosphoethanolamine, n-C16:1) | 2-Acyl-sn-glycero-3-phosphoethanolamine (n-C16:1) + H2O => sn-Glycero-3-phosphoethanolamine + H+ + Hexadecenoate (n-C16:1) | cytosol | 3.1.1.5 | BC62_RS08175 | -
Lysophospholipase L2 (2-acylglycerophosphoethanolamine, n-C18:0) | 2-Acyl-sn-glycero-3-phosphoethanolamine (n-C18:0) + H2O => sn-Glycero-3-phosphoethanolamine + H+ + octadecanoate (n-C18:0) | cytosol | 3.1.1.5 | BC62_RS08175 | -
Lysophospholipase L2 (2-acylglycerophosphoethanolamine, n-C18:1) | 2-Acyl-sn-glycero-3-phosphoethanolamine (n-C18:1) + H2O => sn-Glycero-3-phosphoethanolamine + H+ + octadecenoate (n-C18:1) | cytosol | 3.1.1.5 | BC62_RS08175 | -
Lysophospholipase L2 (2-acylglycerophosphoglycerol, n-C12:0) | 2-Acyl-sn-glycero-3-phosphoglycerol (n-C12:0) + H2O => laurate + Glycerophosphoglycerol + H+ | cytosol | 3.1.1.5 | BC62_RS08175 | -
Lysophospholipase L2 (2-acylglycerophosphoglycerol, n-C14:0) | 2-Acyl-sn-glycero-3-phosphoglycerol (n-C14:0) + H2O => Glycerophosphoglycerol + H+ + tetradecanoate (n-C14:0) | cytosol | 3.1.1.5 | BC62_RS08175 | -
Lysophospholipase L2 (2-acylglycerophosphoglycerol, n-C14:1) | 2-Acyl-sn-glycero-3-phosphoglycerol (n-C14:1) + H2O => Glycerophosphoglycerol + H+ + tetradecenoate (n-C14:1) | cytosol | 3.1.1.5 | BC62_RS08175 | -
Lysophospholipase L2 (2-acylglycerophosphoglycerol, n-C16:0) | 2-Acyl-sn-glycero-3-phosphoglycerol (n-C16:0) + H2O => Glycerophosphoglycerol + H+ + Hexadecanoate (n-C16:0) | cytosol | 3.1.1.5 | BC62_RS08175 | -
Lysophospholipase L2 (2-acylglycerophosphoglycerol, n-C16:1) | 2-Acyl-sn-glycero-3-phosphoglycerol (n-C16:1) + H2O => Glycerophosphoglycerol + H+ + Hexadecenoate (n-C16:1) | cytosol | 3.1.1.5 | BC62_RS08175 | -
Lysophospholipase L2 (2-acylglycerophosphoglycerol, n-C18:0) | 2-Acyl-sn-glycero-3-phosphoglycerol (n-C18:0) + H2O => Glycerophosphoglycerol + H+ + octadecanoate (n-C18:0) | cytosol | 3.1.1.5 | BC62_RS08175 | -
Lysophospholipase L2 (2-acylglycerophosphoglycerol, n-C18:1) | 2-Acyl-sn-glycero-3-phosphoglycerol (n-C18:1) + H2O => Glycerophosphoglycerol + H+ + octadecenoate (n-C18:1) | cytosol | 3.1.1.5 | BC62_RS08175 | -

Subsystem: Glycerophospholipid metabolism